One subsystem of Path2Models BMID000000141369, a genome-scale metabolic model of Clostridium perfringens (strain SM101 / Type A): 4 reactions and 3 genes.
The model assigns no subsystems; reactions are grouped by the KEGG pathway of their KEGG reaction, so a group may be only a fragment of its pathway. Arrows are two-way because the pipeline did not curate directions.

reaction | equation | compartment | EC | gene rule | PMID
L-tyrosine:2-oxoglutarate aminotransferase | 2-oxoglutarate + L-tyrosine zwitterion ⇌ 3-(4-hydroxyphenyl)pyruvate + L-glutamate | intracellular | 2.6.1.1, 2.6.1.5, 2.6.1.57, 2.6.1.9 | CPR_1642 | -
2-polyprenylphenol,NADPH:oxygen oxidoreductase (6-hydroxylating) | H2O + NADP(+) + 2-Polyprenyl-6-hydroxyphenol ⇌ H(+) + dioxygen + 2-Polyprenylphenol + NADPH | intracellular | - | CPR_2537 | -
R04987 | 3-(all-trans-octaprenyl)benzene-1,2-diol + H2O + NADP(+) ⇌ H(+) + 2-octaprenylphenol + dioxygen + NADPH | intracellular | 1.14.13.- | CPR_2537 | -
chorismate hydroxymutase | chorismate(2-) ⇌ isochorismate(2-) | intracellular | 5.4.4.2, 5.4.99.6 | MetaCyc_GI76_1110_MONOMER | -

Subsystem: Ubiquinone and other terpenoid-quinone biosynthesis